Glycolysis/gluconeogenesis in Staphylococcus aureus subsp aureus D139
Subsystem of AGORA2 Staphylococcus aureus subsp aureus D139, a genome-scale metabolic model of Staphylococcus aureus subsp aureus D139, version 2.01. It holds 32 reactions and 34 genes.

1. 6-phospho-beta-glucosidase (6PHBG), EC 3.2.1.86
   Water + Salicin 6-phosphate -> 2-(Hydroxymethyl)phenol + D-Glucose 6-phosphate  (cytosol)
   Genes: SATG_RS04645

2. alpha-D-Glucose 6-phosphate ketol-isomerase (G6PI), EC 5.3.1.9
   D-Glucose 6-phosphate <-> beta-D-glucose 6-phosphate  (cytosol)
   Genes: SATG_RS07800

3. beta-D-Glucose 6-phosphate ketol-isomerase (G6PI3), EC 5.3.1.9
   beta-D-glucose 6-phosphate <-> D-Fructose 6-phosphate  (cytosol)
   Genes: SATG_RS07800

4. Phosphofructokinase (PFK), EC 2.7.1.11
   ATP + D-Fructose 6-phosphate -> ADP + D-Fructose 1,6-bisphosphate + proton  (cytosol)
   Genes: 585152.3.1689_22.peg

5. Fructose-Bisphosphate Aldolase (FBA), EC 4.1.2.13
   D-Fructose 1,6-bisphosphate <-> Dihydroxyacetone phosphate + Glyceraldehyde 3-phosphate  (cytosol)
   Genes: 585152.3.2100_5.peg or 585152.3.2600_4.peg

6. Triose-Phosphate Isomerase (TPI), EC 5.3.1.1
   Dihydroxyacetone phosphate <-> Glyceraldehyde 3-phosphate  (cytosol)
   Genes: 585152.3.711_45.peg

7. Glyceraldehyde-3-Phosphate Dehydrogenase (GAPD), EC 1.2.1.12, 1.2.1.59
   Glyceraldehyde 3-phosphate + Nicotinamide adenine dinucleotide + hydrogenphosphate <-> 3-Phospho-D-glyceroyl phosphate + proton + Nicotinamide adenine dinucleotide - reduced  (cytosol)
   Genes: SATG_RS07315

8. Acylphosphatase (ACYP), EC 3.6.1.7
   3-Phospho-D-glyceroyl phosphate + Water -> 3-Phospho-D-glycerate + proton + hydrogenphosphate  (cytosol)
   Genes: SATG_RS10115

9. Phosphoglycerate Kinase (PGK), EC 2.7.2.3
   3-Phospho-D-glycerate + ATP <-> 3-Phospho-D-glyceroyl phosphate + ADP  (cytosol)
   Genes: 585152.3.710_30.peg

10. D-Glyceraldehyde-3-phosphate:NADP+ oxidoreductase(phosphorylating) (GAPD_NADP), EC 1.2.1.13, 1.2.1.59
   Glyceraldehyde 3-phosphate + Nicotinamide adenine dinucleotide phosphate + hydrogenphosphate <-> 3-Phospho-D-glyceroyl phosphate + proton + Nicotinamide adenine dinucleotide phosphate - reduced  (cytosol)
   Genes: SATG_RS11560

11. Phosphoglycerate Mutase (PGM), EC 5.4.2.1, 5.4.2.11, 5.4.2.12
   D-Glycerate 2-phosphate <-> 3-Phospho-D-glycerate  (cytosol)
   Genes: 585152.3.2402_33.peg or 585152.3.712_34.peg

12. Fructose-Bisphosphatase (FBP), EC 3.1.3.11
   D-Fructose 1,6-bisphosphate + Water -> D-Fructose 6-phosphate + hydrogenphosphate  (cytosol)
   Genes: 585152.3.2506_9.peg

13. Glucose-6-Phosphate Isomerase (PGI), EC 5.3.1.9
   D-Glucose 6-phosphate <-> D-Fructose 6-phosphate  (cytosol)
   Genes: 585152.3.804_27.peg

14. Phosphoglucomutase (PGMT), EC 5.4.2.2, 5.4.2.5, 5.4.2.8
   D-Glucose 1-phosphate <-> D-Glucose 6-phosphate  (cytosol)

15. Salicin 6 phosphate glucohydrolase (6PHBG2), EC 3.2.1.86
   Water + Salicin 6-phosphate -> 2-(Hydroxymethyl)phenol + beta-D-glucose 6-phosphate  (cytosol)
   Genes: SATG_RS04645

16. Arbutin 6-phosphate glucohydrolase (AB6PGH), EC 3.2.1.86
   Arbutin 6-phosphate + Water -> D-Glucose 6-phosphate + Hydroquinone  (cytosol)
   Genes: SATG_RS04645

17. Arbutin 6-phosphate glucohydrolase (AB6PGH2), EC 3.2.1.86
   Arbutin 6-phosphate + Water -> beta-D-glucose 6-phosphate + Hydroquinone  (cytosol)
   Genes: SATG_RS04645

18. alcohol dehydrogenase (ethanol) (ALCD2x), EC 1.1.1.1, 1.1.1.71
   Ethanol + Nicotinamide adenine dinucleotide <-> Acetaldehyde + proton + Nicotinamide adenine dinucleotide - reduced  (cytosol)
   Genes: SATG_RS04070 or SATG_RS06425

19. Aldehyde Dehydrogenase (Acetaldehyde, NAD) (ALDD2x), EC 1.2.1.3, 1.2.1.5
   Acetaldehyde + Water + Nicotinamide adenine dinucleotide -> Acetate + 2 proton + Nicotinamide adenine dinucleotide - reduced  (cytosol)
   Genes: SATG_RS13390 or SATG_RS14405

20. Acetyl Coenzyme A Synthetase (ACS), EC 6.2.1.1
   Acetate + ATP + Coenzyme A -> Acetyl-CoA + AMP + Diphosphate  (cytosol)
   Genes: SATG_RS18375 or SATG_RS18365 or SATG_RS18370

21. pyruvate dehydrogenase (dihydrolipoamide) reversible (PDHbr), EC 2.3.1.12
   S-Acetyldihydrolipoamide + Coenzyme A <-> Acetyl-CoA + dihydrolipoamide  (cytosol)
   Genes: SATG_RS08475

22. pyruvate dehydrogenase (dihydrolipoamide dehydrogenase) (PDHc), EC 1.8.1.4
   dihydrolipoamide + Nicotinamide adenine dinucleotide -> proton + lipoamide + Nicotinamide adenine dinucleotide - reduced  (cytosol)
   Genes: SATG_RS10735 or SATG_RS08480 or SATG_RS06300

23. Thiamin diphosphate carboxylase (THMPPC)
   Acetaldehyde + Thiamine diphosphate <-> Hydroxy ethyl Thiamin diphosphate  (cytosol)
   Genes: SATG_RS04255

24. aldehyde dehydrogenase D glyceraldehyde NAD (ALDD8x)
   D-Glyceraldehyde + Water + Nicotinamide adenine dinucleotide -> D-glycerate + 2 proton + Nicotinamide adenine dinucleotide - reduced  (cytosol)
   Genes: SATG_RS14405 or SATG_RS13390

25. 6-phospho-beta-glucosidase (BGLA1), EC 3.2.1.86
   6-Phospho-beta-D-glucosyl-(1,4)-D-glucose + Water -> D-Glucose 6-phosphate + D-glucose  (cytosol)
   Genes: SATG_RS04645

26. Hexokinase (D-Glucose:ATP) (HEX1), EC 2.7.1.1, 2.7.1.2
   ATP + D-glucose -> ADP + D-Glucose 6-phosphate + proton  (cytosol)
   Genes: SATG_RS10880

27. Enolase (ENO), EC 4.2.1.11
   D-Glycerate 2-phosphate <-> Water + Phosphoenolpyruvate  (cytosol)
   Genes: 585152.3.713_3.peg

28. Pyruvate Kinase (PYK), EC 2.7.1.40
   ADP + proton + Phosphoenolpyruvate -> ATP + Pyruvate  (cytosol)
   Genes: 585152.3.1688_36.peg

29. L-Lactate Dehydrogenase (LDH_L), EC 1.1.1.27
   L-lactate + Nicotinamide adenine dinucleotide <-> proton + Nicotinamide adenine dinucleotide - reduced + Pyruvate  (cytosol)
   Genes: SATG_RS04500 or SATG_RS16955

30. fructose-1-phosphate kinase (FRUK), EC 2.7.1.56
   ATP + D-Fructose 1-phosphate -> ADP + D-Fructose 1,6-bisphosphate + proton  (cytosol)
   Genes: SATG_RS14805 and SATG_RS06905

31. ATPD-glucose 6-phosphotransferase (HEXb), EC 2.7.1.1
   ATP + beta D-glucose -> ADP + beta-D-glucose 6-phosphate + proton  (cytosol)
   Genes: SATG_RS10880

32. Phosphofructokinase (PFK_2), EC 2.7.1.11
   ATP + D-Tagatose 6-phosphate -> ADP + proton + D-Tagatose 1,6-biphosphate  (cytosol)
   Genes: (SATG_RS06905 and SATG_RS14805) or SATG_RS11620